Path2Models BMID000000141611: Phosphonate and phosphinate metabolism
Organism: Xanthomonas oryzae pv. oryzae (strain KACC10331 / KXO85)
3 reactions and 4 genes.
The model assigns no subsystems; reactions are grouped by the KEGG pathway of their KEGG reaction, so a group may be only a fragment of its pathway. Arrows are two-way because the pipeline did not curate directions.

reaction | equation | compartment | EC | gene rule | PMID
MNXR6705_i: Phosphonoacetate phosphonohydrolase | H2O + hydrogen phosphonatoacetate(2-) <=> H(+) + acetate + phosphate | intracellular | 3.11.1.2 | XOO1898 | -
MNXR18463_i: acetyl-CoA:demethylphosphinothricin N-acetyltransferase | H(+) + CoA + N-acetyl demethylphosphinothricin <=> acetyl-CoA(4-) + demethyl-phosphinothricin | intracellular | 2.3.1.- | XOO0595 or XOO2175 | -
MNXR8053_i: (2-Aminoethyl)phosphonate:pyruvate aminotransferase | (2-aminoethyl)phosphonic acid zwitterion + pyruvate <=> L-alanine zwitterion + phosphonoacetaldehyde | intracellular | 2.6.1.37 | XOO1391 | -